One subsystem of KB18 (AGStecher/OMM12-Resource), a genome-scale metabolic model of Acutalibacter muris: 24 reactions and 2 genes.

reaction | equation | compartment | EC | gene rule | PMID
2,5-dioxopentanoate:NADP+ 5-oxidoreductase | H2O + NADP + 2,5-Dioxopentanoate <-> 2 H+ + 2-Oxoglutarate + NADPH | cytosol | 1.2.1.3, 1.1.1.70 | QQR29307_1 or QQR29903_1 | -
Acetaldehyde:NAD+ oxidoreductase | H2O + NAD + Acetaldehyde -> 2 H+ + NADH + Acetate | cytosol | 1.2.1.3, 1.1.1.70 | QQR29307_1 or QQR29903_1 | -
3-aminopropanal:NAD+ oxidoreductase | 2 H+ + NADH + beta-Alanine <-> H2O + NAD + 3-Aminopropanal | cytosol | 1.2.1.3, 1.1.1.70 | QQR29307_1 | -
D-Glyceraldehyde:NAD+ oxidoreductase | H2O + NAD + D-Glyceraldehyde -> 2 H+ + NADH + Glycerate | cytosol | 1.2.1.3, 1.1.1.70 | QQR29307_1 | -
4-Aminobutyraldehyde:NAD+ oxidoreductase | H2O + NADP + 4-Aminobutanal -> 2 H+ + NADPH + GABA | cytosol | 1.2.1.3, 1.1.1.70 | QQR29307_1 | -
4-aminobutanal:NAD+ 1-oxidoreductase | H2O + NAD + 4-Aminobutanal -> 2 H+ + NADH + GABA | cytosol | 1.2.1.3, 1.1.1.70 | QQR29307_1 | -
Indole-3-acetaldehyde:NAD+ oxidoreductase | H2O + NAD + Indoleacetaldehyde <-> 2 H+ + NADH + Indoleacetate | cytosol | 1.2.1.3, 1.1.1.70 | QQR29307_1 | -
2-Propyn-1-al:NAD+ oxidoreductase | H2O + NAD + 2-Propyn-1-al <-> 2 H+ + NADH + Propynoate | cytosol | 1.2.1.3, 1.1.1.70 | QQR29307_1 | -
D-Glucuronolactone:NAD+ oxidoreductase | 2 H2O + NAD + Glucurone -> 3 H+ + NADH + D-Glucarate | cytosol | 1.2.1.3, 1.1.1.70 | QQR29307_1 | -
4-Trimethylammoniobutanal:NAD+ 1-oxidoreductase | H2O + NAD + 4-Trimethylammoniobutanal <-> 2 H+ + NADH + gamma-butyrobetaine | cytosol | 1.2.1.3, 1.1.1.70 | QQR29307_1 | -
3,4-Dihydroxyphenylacetaldehyde:NAD+ oxidoreductase | H2O + NAD + Protocatechuatealdehyde <-> 2 H+ + NADH + Homoprotocatechuate | cytosol | 1.2.1.3, 1.1.1.70 | QQR29307_1 | -
(S)-Methylmalonate semialdehyde:NAD+ oxidoreductase | H2O + NAD + 3-Oxo-2-methylpropanoate <-> 2 H+ + NADH + Methylmalonate | cytosol | 1.2.1.3, 1.1.1.70 | QQR29307_1 | -
Imidazole acetaldehyde:NAD+ oxidoreductase | H2O + NAD + Imidazole acetaldehyde <-> 2 H+ + NADH + 4-Imidazoleacetate | cytosol | 1.2.1.3, 1.1.1.70 | QQR29307_1 | -
3alpha,7alpha-Dihydroxy-5beta-cholestan-26-al:NAD+ oxidoreductase | H2O + NAD + 3alpha,7alpha-Dihydroxy-5beta-cholestan-26-al <-> 2 H+ + NADH + 3alpha,7alpha-Dihydroxy-5beta-cholestanate | cytosol | 1.2.1.3, 1.1.1.70 | QQR29307_1 | -
3,4-Dihydroxymandelaldehyde:NAD+ oxidoreductase | H2O + NAD + 3,4-Dihydroxymandelaldehyde <-> 2 H+ + NADH + Dihydroxymandelic acid | cytosol | 1.2.1.3, 1.1.1.70 | QQR29307_1 or QQR29903_1 | -
3-Methoxy-4-hydroxyphenylglycolaldehyde:NAD+ oxidoreductase | H2O + NAD + 3-Methoxy-4-hydroxyphenylglycolaldehyde <-> 2 H+ + NADH + Vanillylmandelic acid | cytosol | 1.2.1.3, 1.1.1.70 | QQR29307_1 or QQR29903_1 | -
5-Hydroxyindoleacetaldehyde:NAD+ oxidoreductase | H2O + NAD + 5-Hydroxyindoleacetaldehyde <-> 2 H+ + NADH + 5-Hydroxyindoleacetate | cytosol | 1.2.1.3, 1.1.1.70 | QQR29307_1 | -
N4-Acetylaminobutanal:NAD+ oxidoreductase | H2O + NAD + N4-Acetylaminobutanal <-> 2 H+ + NADH + 4-Acetamidobutanoate | cytosol | 1.2.1.3, 1.1.1.70 | QQR29307_1 | -
Chloroacetaldehyde:NAD+ oxidoreductase | H2O + NAD + 2-Chloroethanal <-> 2 H+ + NADH + Chloroacetic acid | cytosol | 1.2.1.3, 1.1.1.70 | QQR29307_1 | -
Aldehyde:NAD+ oxidoreductase | H2O + NAD + Perillaldehyde <-> 2 H+ + NADH + Perillic acid | cytosol | 1.2.1.3, 1.1.1.70 | QQR29307_1 | -
1-octanal dehydrogenase (NAD+) | H2O + NAD + octanal <-> 2 H+ + NADH + octanoate | cytosol | 1.2.1.3, 1.1.1.70 | QQR29307_1 | -
fatty aldehyde dehydrogenase | H2O + NAD + 1-Octanal <-> 2 H+ + NADH + octanoate | cytosol | 1.2.1.3, 1.1.1.70 | QQR29307_1 | -
3-Butyn-1-al:NAD+ oxidoreductase | H2O + NAD + 3-Butyn-1-al <-> 2 H+ + NADH + 3-Butynoate | cytosol | 1.2.1.3, 1.1.1.70 | QQR29307_1 | -
ALDEHYDE DEHYDROGENASE | H2O + NAD + 2-Oxopropanal -> Pyruvate + 2 H+ + NADH | cytosol | 1.2.1.3, 1.1.1.70 | QQR29307_1 | -

Subsystem: putrescine degradation III